AGORA2 Staphylococcus aureus M0489: Glycerophospholipid metabolism (part 1 of 2)
Organism: Staphylococcus aureus M0489
160 reactions and 22 genes.

1. 14-methyl-hexa-decanoyl-ACP[acyl-carrier-protein] transferase, EC 2.3.1.180
   14-methyl-hexa-decanoyl-ACP + CoA ⇌ acyl carrier protein + fa12coa,Anteiso-C17:0 CoA Anteisoheptadecanoyl-CoA  (cytosol)
   Genes: U1A_RS14000
   MetaNetX MNXR53361

2. 2-methylbutanoyl-CoA[acyl-carrier-protein] transferase, EC 2.3.1.180
   2-methylbutanoyl-CoA(4-) + acyl carrier protein ⇌ 2-methylbutanoyl-ACP,2-methylbutyryl-ACP + CoA  (cytosol)
   Genes: U1A_RS14000
   MetaNetX MNXR53357

3. 12-methyl-tetra-decanoyl-ACP[acyl-carrier-protein] transferase, EC 2.3.1.180
   12-methyl-tetra-decanoyl-ACP + CoA ⇌ acyl carrier protein + fa4coa,Anteiso-C15:0 CoA Anteisopentadecanoyl-CoA  (cytosol)
   Genes: U1A_RS14000
   MetaNetX MNXR53360

4. 2-methylpropionyl-CoA[acyl-carrier-protein] transferase, EC 2.3.1.180
   acyl carrier protein + isobutyryl-CoA(4-) ⇌ 2-methylpropionyl-ACP,isobutyryl-ACP + CoA  (cytosol)
   Genes: U1A_RS14000
   MetaNetX MNXR53359

5. 14-methyl-pentadecanoyl-ACP[acyl-carrier-protein] transferase, EC 2.3.1.180
   14-methyl-pentadecanoyl-ACP + CoA ⇌ acyl carrier protein + fa6coa,Iso-C16:0 CoA Isohexadecanoyl-CoA  (cytosol)
   Genes: U1A_RS14000
   MetaNetX MNXR53365

6. 15-methyl-hexa-decanoyl-ACP[acyl-carrier-protein] transferase, EC 2.3.1.180
   15-methyl-hexa-decanoyl-ACP + CoA ⇌ acyl carrier protein + fa11coa, Iso-C17:0 CoA Isoheptadecanoyl-CoA  (cytosol)
   Genes: U1A_RS14000
   MetaNetX MNXR53363

7. 13-methyl-tetra-decanoyl-ACP[acyl-carrier-protein] transferase, EC 2.3.1.180
   13-methyl-tetra-decanoyl-ACP + CoA ⇌ acyl carrier protein + fa3coa,Iso-C15:0 CoA Isopentadecanoyl-CoA  (cytosol)
   Genes: U1A_RS14000
   MetaNetX MNXR53362

8. 12-methyl-tridecanoyl-ACP[acyl-carrier-protein] transferase, EC 2.3.1.180
   12-methyl-tridecanoyl-ACP + CoA ⇌ acyl carrier protein + fa1coa,Iso-C14:0 CoA Isotetradecanoyl-CoA  (cytosol)
   Genes: U1A_RS14000
   MetaNetX MNXR53364

9. 3-methylbutanoyl-CoA[acyl-carrier-protein] transferase, EC 2.3.1.180
   acyl carrier protein + Isovaleryl-CoA ⇌ 3-methylbutanoyl-ACP,isovaleryl-ACP + CoA  (cytosol)
   Genes: U1A_RS14000
   MetaNetX MNXR53358

10. hexadecanoyl-ACP[acyl-carrier-protein] transferase, EC 2.3.1.180
   CoA + Palmitoyl-ACP (n-C16:0ACP) ⇌ acyl carrier protein + Palmitoyl-CoA (n-C16:0CoA)  (cytosol)
   Genes: U1A_RS14000
   MetaNetX MNXR78083

11. stearyl-ACP[acyl-carrier-protein] transferase, EC 2.3.1.180
   CoA + Octadecanoyl-ACP (n-C18:0ACP) ⇌ acyl carrier protein + Stearoyl-CoA (n-C18:0CoA)  (cytosol)
   Genes: U1A_RS14000
   MetaNetX MNXR53368

12. tetradecanoyl-ACP[acyl-carrier-protein] transferase, EC 2.3.1.180
   CoA + Myristoyl-ACP (n-C14:0ACP) ⇌ acyl carrier protein + Tetradecanoyl-CoA (n-C14:0CoA)  (cytosol)
   Genes: U1A_RS14000
   MetaNetX MNXR53366

13. myristoyl-1-acylglycerol-3-phosphate O-acyltransferase, EC 2.3.1.51
   1-tetradecanoyl-sn-glycerol 3-phosphate + Tetradecanoyl-CoA (n-C14:0CoA) → CoA + 1,2-ditetradecanoyl-sn-glycerol 3-phosphate  (cytosol)
   Genes: U1A_RS17015
   MetaNetX MNXR94333

14. CDP-diacylglycerol synthetase (n-C14:0), EC 2.7.7.41
   CTP + H+ + 1,2-ditetradecanoyl-sn-glycerol 3-phosphate → CDP-1,2-ditetradecanoylglycerol + Diphosphate  (cytosol)
   Genes: U1A_RS14460
   MetaNetX MNXR82152

15. Phosphatidylglycerol synthase (n-C14:0), EC 2.7.8.5
   CDP-1,2-ditetradecanoylglycerol + Glycerol 3-phosphate → CMP + H+ + Phosphatidylglycerophosphate (ditetradecanoyl, n-C14:0)  (cytosol)
   Genes: U1A_RS14570
   MetaNetX MNXR69693

16. stearoyl-1-acylglycerol-3-phosphate O-acyltransferase, EC 2.3.1.51
   1-octadecanoyl-sn-glycerol 3-phosphate + Stearoyl-CoA (n-C18:0CoA) → CoA + 1,2-dioctadecanoyl-sn-glycerol 3-phosphate  (cytosol)
   Genes: U1A_RS17015
   MetaNetX MNXR94334

17. CDP-diacylglycerol synthetase (n-C18:0), EC 2.7.7.41
   CTP + H+ + 1,2-dioctadecanoyl-sn-glycerol 3-phosphate → CDP-1,2-dioctadecanoylglycerol + Diphosphate  (cytosol)
   Genes: U1A_RS14460
   MetaNetX MNXR82154

18. Phosphatidylglycerol synthase (n-C18:0), EC 2.7.8.5
   CDP-1,2-dioctadecanoylglycerol + Glycerol 3-phosphate → CMP + H+ + Phosphatidylglycerophosphate (dioctadecanoyl, n-C18:0)  (cytosol)
   Genes: U1A_RS14570
   MetaNetX MNXR69698

19. phosphatidylglycerol phosphate phosphatase (n-C18:0), EC 3.1.3.27
   H2O + Phosphatidylglycerophosphate (dioctadecanoyl, n-C18:0) → Phosphatidylglycerol (dioctadecanoyl, n-C18:0) + phosphate  (cytosol)
   MetaNetX MNXR69686

20. stearoyl-cardiolipin synthase, EC 2.7.8.-
   2 Phosphatidylglycerol (dioctadecanoyl, n-C18:0) ⇌ cardiolipin (tetraoctadecanoyl, n-C18:0) + Glycerol  (cytosol)
   Genes: U1A_RS14750 or U1A_RS04840
   MetaNetX MNXR80555

21. myristoyl-cardiolipin synthase, EC 2.7.8.-
   2 Phosphatidylglycerol (ditetradecanoyl, n-C14:0) ⇌ cardiolipin (tetratetradecanoyl, n-C14:0) + Glycerol  (cytosol)
   Genes: U1A_RS04840 or U1A_RS14750
   MetaNetX MNXR94338

22. palmitoyl-cardiolipin synthase, EC 2.7.8.-
   2 Phosphatidylglycerol (dihexadecanoyl, n-C16:0) ⇌ cardiolipin (tetrahexadecanoyl, n-C16:0) + Glycerol  (cytosol)
   Genes: U1A_RS14750 or U1A_RS04840
   MetaNetX MNXR80553

23. anteisopentadecanoyl-cardiolipin synthase, EC 2.7.8.-
   2 Phosphatidylglycerol (12-methyl-tetradecanoyl, anteiso-C15) ⇌ cardiolipin (12-methyl-tetradecanoyl, anteiso-C15) + Glycerol  (cytosol)
   Genes: U1A_RS04840 or U1A_RS14750
   MetaNetX MNXR80560

24. anteisoheptadecanoyl-cardiolipin synthase, EC 2.7.8.-
   2 Phosphatidylglycerol (14-methyl-hexadecanoyl, anteiso-C17) ⇌ cardiolipin (14-methyl-hexadecanoyl, anteiso-C17) + Glycerol  (cytosol)
   Genes: U1A_RS04840 or U1A_RS14750
   MetaNetX MNXR80557

25. isotetradecanoyl-cardiolipin synthase, EC 2.7.8.-
   2 Phosphatidylglycerol (12-methyltridecanoyl, iso-C14) ⇌ cardiolipin (12-methyl-tridecanoyl, iso-C14) + Glycerol  (cytosol)
   Genes: U1A_RS14750 or U1A_RS04840
   MetaNetX MNXR80558

26. isopentadecanoyl-cardiolipin synthase, EC 2.7.8.-
   2 Phosphatidylglycerol (13-methyltetradecanoyl, iso-C15) ⇌ cardiolipin (13-methyl-tetradecanoyl, iso-C15) + Glycerol  (cytosol)
   Genes: U1A_RS14750 or U1A_RS04840
   MetaNetX MNXR80559

27. isohexadecanoyl-cardiolipin synthase, EC 2.7.8.-
   2 Phosphatidylglycerol (14-methylpentadecanoyl, iso-C16) ⇌ cardiolipin (14-methyl-pentadecanoyl, iso-C16) + Glycerol  (cytosol)
   Genes: U1A_RS04840 or U1A_RS14750
   MetaNetX MNXR80561

28. isoheptadecanoyl-cardiolipin synthase, EC 2.7.8.-
   2 Phosphatidylglycerol (15-methyl-hexadecanoyl, iso-C17) ⇌ cardiolipin (15-methyl-hexadecanoyl, iso-C17) + Glycerol  (cytosol)
   Genes: U1A_RS14750 or U1A_RS04840
   MetaNetX MNXR80556

29. Glycerol Kinase, EC 2.7.1.30
   ATP + Glycerol → ADP + Glycerol 3-phosphate + H+  (cytosol)
   Genes: U1A_RS14650
   Rhea 21647; KEGG R00847; MetaNetX MNXR100348

30. glycerol-3-phosphate acyltransferase (C12:0), EC 2.3.1.15
   Dodecanoyl-ACP (n-C12:0ACP) + Glycerol 3-phosphate → 1-acyl-sn-glycerol 3-phosphate(2-) + acyl carrier protein  (cytosol)
   Genes: U1A_RS14920 and U1A_RS13995
   MetaNetX MNXR55513

31. 1-tetradecanoyl-sn-glycerol 3-phosphate O-acyltransferase (n-C12:0), EC 2.3.1.51
   1-acyl-sn-glycerol 3-phosphate(2-) + Dodecanoyl-ACP (n-C12:0ACP) → acyl carrier protein + 1,2-didodecanoyl-sn-glycerol 3-phosphate  (cytosol)
   Genes: U1A_RS17015
   MetaNetX MNXR68311

32. CDP-diacylglycerol synthetase (n-C12:0), EC 2.7.7.41
   CTP + H+ + 1,2-didodecanoyl-sn-glycerol 3-phosphate → CDP-1,2-didodecanoylglycerol + Diphosphate  (cytosol)
   Genes: U1A_RS14460
   MetaNetX MNXR68647

33. Phosphatidylglycerol synthase (n-C12:0), EC 2.7.8.5
   CDP-1,2-didodecanoylglycerol + Glycerol 3-phosphate → CMP + H+ + Phosphatidylglycerophosphate (didodecanoyl, n-C12:0)  (cytosol)
   Genes: U1A_RS14570
   MetaNetX MNXR69692

34. Lysophospholipase L1 (2-acylglycerophosphotidate, n-C12:0), EC 3.1.1.5
   1-acyl-sn-glycerol 3-phosphate(2-) + H2O → laurate + Glycerol 3-phosphate + H+  (cytosol)
   Genes: U1A_RS14660 or U1A_RS17195
   MetaNetX MNXR3269

35. glycerol-3-phosphate acyltransferase (C14:0), EC 2.3.1.15
   Glycerol 3-phosphate + Myristoyl-ACP (n-C14:0ACP) → 1-tetradecanoyl-sn-glycerol 3-phosphate + acyl carrier protein  (cytosol)
   Genes: U1A_RS14920 and U1A_RS13995
   MetaNetX MNXR69065

36. 1-tetradecanoyl-sn-glycerol 3-phosphate O-acyltransferase (n-C14:0), EC 2.3.1.51
   1-tetradecanoyl-sn-glycerol 3-phosphate + Myristoyl-ACP (n-C14:0ACP) → acyl carrier protein + 1,2-ditetradecanoyl-sn-glycerol 3-phosphate  (cytosol)
   Genes: U1A_RS17015
   MetaNetX MNXR81582

37. Lysophospholipase L1 (2-acylglycerophosphotidate, n-C14:0), EC 3.1.1.5
   1-tetradecanoyl-sn-glycerol 3-phosphate + H2O → Glycerol 3-phosphate + H+ + tetradecanoate (n-C14:0)  (cytosol)
   Genes: U1A_RS17195 or U1A_RS14660
   MetaNetX MNXR3270

38. glycerol-3-phosphate acyltransferase (C14:1), EC 2.3.1.15
   Glycerol 3-phosphate + cis-tetradec-7-enoyl-[acyl-carrier protein] (n-C14:1) → 1-tetradec-7-enoyl-sn-glycerol 3-phosphate + acyl carrier protein  (cytosol)
   Genes: U1A_RS13995 and U1A_RS14920
   MetaNetX MNXR69066

39. 1-tetradec-7-enoyl-sn-glycerol 3-phosphate O-acyltransferase (n-C14:1), EC 2.3.1.51
   1-tetradec-7-enoyl-sn-glycerol 3-phosphate + cis-tetradec-7-enoyl-[acyl-carrier protein] (n-C14:1) → acyl carrier protein + 1,2-ditetradec-7-enoyl-sn-glycerol 3-phosphate  (cytosol)
   Genes: U1A_RS17015
   MetaNetX MNXR68313

40. CDP-diacylglycerol synthetase (n-C14:1), EC 2.7.7.41
   CTP + H+ + 1,2-ditetradec-7-enoyl-sn-glycerol 3-phosphate → CDP-1,2-ditetradec-7-enoylglycerol + Diphosphate  (cytosol)
   Genes: U1A_RS14460
   MetaNetX MNXR68649

41. Phosphatidylglycerol synthase (n-C14:1), EC 2.7.8.5
   CDP-1,2-ditetradec-7-enoylglycerol + Glycerol 3-phosphate → CMP + H+ + Phosphatidylglycerophosphate (ditetradec-7-enoyl, n-C14:1)  (cytosol)
   Genes: U1A_RS14570
   MetaNetX MNXR69694

42. Lysophospholipase L1 (2-acylglycerophosphotidate, n-C14:1), EC 3.1.1.5
   1-tetradec-7-enoyl-sn-glycerol 3-phosphate + H2O → Glycerol 3-phosphate + H+ + tetradecenoate (n-C14:1)  (cytosol)
   Genes: U1A_RS17195 or U1A_RS14660
   MetaNetX MNXR69333

43. glycerol-3-phosphate acyltransferase (C16:0), EC 2.3.1.15
   Glycerol 3-phosphate + Palmitoyl-ACP (n-C16:0ACP) → 1-hexadecanoyl-sn-glycerol 3-phosphate + acyl carrier protein  (cytosol)
   Genes: U1A_RS13995 and U1A_RS14920
   MetaNetX MNXR69067

44. palmitoyl-1-acylglycerol-3-phosphate O-acyltransferase, EC 2.3.1.51
   1-hexadecanoyl-sn-glycerol 3-phosphate + Palmitoyl-CoA (n-C16:0CoA) → CoA + 1,2-dihexadecanoyl-sn-glycerol 3-phosphate  (cytosol)
   Genes: U1A_RS17015
   MetaNetX MNXR94332

45. CDP-diacylglycerol synthetase (n-C16:0), EC 2.7.7.41
   CTP + H+ + 1,2-dihexadecanoyl-sn-glycerol 3-phosphate → CDP-1,2-dihexadecanoylglycerol + Diphosphate  (cytosol)
   Genes: U1A_RS14460
   MetaNetX MNXR82153

46. Phosphatidylglycerol synthase (n-C16:0), EC 2.7.8.5
   CDP-1,2-dihexadecanoylglycerol + Glycerol 3-phosphate → CMP + H+ + Phosphatidylglycerophosphate (dihexadecanoyl, n-C16:0)  (cytosol)
   Genes: U1A_RS14570
   MetaNetX MNXR69695

47. 1-hexadecanoyl-sn-glycerol 3-phosphate O-acyltransferase (n-C16:0), EC 2.3.1.51
   1-hexadecanoyl-sn-glycerol 3-phosphate + Palmitoyl-ACP (n-C16:0ACP) → acyl carrier protein + 1,2-dihexadecanoyl-sn-glycerol 3-phosphate  (cytosol)
   Genes: U1A_RS17015
   MetaNetX MNXR81583

48. Lysophospholipase L1 (2-acylglycerophosphotidate, n-C16:0), EC 3.1.1.5
   1-hexadecanoyl-sn-glycerol 3-phosphate + H2O → Glycerol 3-phosphate + H+ + Hexadecanoate (n-C16:0)  (cytosol)
   Genes: U1A_RS14660 or U1A_RS17195
   MetaNetX MNXR69334

49. glycerol-3-phosphate acyltransferase (C16:1), EC 2.3.1.15
   Glycerol 3-phosphate + cis-hexadec-9-enoyl-[acyl-carrier protein] (n-C16:1) → 1-hexadec-9-enoyl-sn-glycerol 3-phosphate + acyl carrier protein  (cytosol)
   Genes: U1A_RS14920 and U1A_RS13995
   MetaNetX MNXR82925

50. 1-hexadec-7-enoyl-sn-glycerol 3-phosphate O-acyltransferase (n-C16:1), EC 2.3.1.51
   1-hexadec-9-enoyl-sn-glycerol 3-phosphate + cis-hexadec-9-enoyl-[acyl-carrier protein] (n-C16:1) → acyl carrier protein + 1,2-dihexadec-9-enoyl-sn-glycerol 3-phosphate  (cytosol)
   Genes: U1A_RS17015
   MetaNetX MNXR81585

51. CDP-diacylglycerol synthetase (n-C16:1), EC 2.7.7.41
   CTP + H+ + 1,2-dihexadec-9-enoyl-sn-glycerol 3-phosphate → CDP-1,2-dihexadec-9-enoylglycerol + Diphosphate  (cytosol)
   Genes: U1A_RS14460
   MetaNetX MNXR68652

52. Phosphatidylglycerol synthase (n-C16:1), EC 2.7.8.5
   CDP-1,2-dihexadec-9-enoylglycerol + Glycerol 3-phosphate → CMP + H+ + Phosphatidylglycerophosphate (dihexadec-9-enoyl, n-C16:1)  (cytosol)
   Genes: U1A_RS14570
   MetaNetX MNXR69697

53. Lysophospholipase L1 (2-acylglycerophosphotidate, n-C16:1), EC 3.1.1.5
   1-hexadec-9-enoyl-sn-glycerol 3-phosphate + H2O → Glycerol 3-phosphate + H+ + Hexadecenoate (n-C16:1)  (cytosol)
   Genes: U1A_RS17195 or U1A_RS14660
   MetaNetX MNXR80380

54. glycerol-3-phosphate acyltransferase (C18:0), EC 2.3.1.15
   Glycerol 3-phosphate + Octadecanoyl-ACP (n-C18:0ACP) → 1-octadecanoyl-sn-glycerol 3-phosphate + acyl carrier protein  (cytosol)
   Genes: U1A_RS13995 and U1A_RS14920
   MetaNetX MNXR82926

55. 1-octadecanoyl-sn-glycerol 3-phosphate O-acyltransferase (n-C18:0), EC 2.3.1.51
   1-octadecanoyl-sn-glycerol 3-phosphate + Octadecanoyl-ACP (n-C18:0ACP) → acyl carrier protein + 1,2-dioctadecanoyl-sn-glycerol 3-phosphate  (cytosol)
   Genes: U1A_RS17015
   MetaNetX MNXR81586

56. Phosphatidate phosphatase (n-C18:0), EC 3.1.3.4
   H2O + 1,2-dioctadecanoyl-sn-glycerol 3-phosphate → 1,2-Diacyl-sn-glycerol (dioctadecanoyl, n-C18:0) + phosphate  (cytosol)
   MetaNetX MNXR94236

57. diacylglycerol kinase (n-C18:0), EC 2.7.1.107
   1,2-Diacyl-sn-glycerol (dioctadecanoyl, n-C18:0) + ATP → ADP + H+ + 1,2-dioctadecanoyl-sn-glycerol 3-phosphate  (cytosol)
   Genes: U1A_RS16255
   MetaNetX MNXR94183

58. Lysophospholipase L1 (2-acylglycerophosphotidate, n-C18:0), EC 3.1.1.5
   1-octadecanoyl-sn-glycerol 3-phosphate + H2O → Glycerol 3-phosphate + H+ + octadecanoate (n-C18:0)  (cytosol)
   Genes: U1A_RS17195 or U1A_RS14660
   MetaNetX MNXR69336

59. glycerol-3-phosphate acyltransferase (C18:1), EC 2.3.1.15
   Glycerol 3-phosphate + cis-octadec-11-enoyl-[acyl-carrier protein] (n-C18:1) → 1-octadec-11-enoyl-sn-glycerol 3-phosphate + acyl carrier protein  (cytosol)
   Genes: U1A_RS14920 and U1A_RS13995
   MetaNetX MNXR82928

60. 1-octadec-7-enoyl-sn-glycerol 3-phosphate O-acyltransferase (n-C18:1), EC 2.3.1.51
   1-octadec-11-enoyl-sn-glycerol 3-phosphate + cis-octadec-11-enoyl-[acyl-carrier protein] (n-C18:1) → acyl carrier protein + 1,2-dioctadec-11-enoyl-sn-glycerol 3-phosphate  (cytosol)
   Genes: U1A_RS17015
   MetaNetX MNXR81588

61. CDP-diacylglycerol synthetase (n-C18:1), EC 2.7.7.41
   CTP + H+ + 1,2-dioctadec-11-enoyl-sn-glycerol 3-phosphate → CDP-1,2-dioctadec-11-enoylglycerol + Diphosphate  (cytosol)
   Genes: U1A_RS14460
   MetaNetX MNXR68654

62. Phosphatidylglycerol synthase (n-C18:1), EC 2.7.8.5
   CDP-1,2-dioctadec-11-enoylglycerol + Glycerol 3-phosphate → CMP + H+ + Phosphatidylglycerophosphate (dioctadec-11-enoyl, n-C18:1)  (cytosol)
   Genes: U1A_RS14570
   MetaNetX MNXR69699

63. Lysophospholipase L1 (2-acylglycerophosphotidate, n-C18:1), EC 3.1.1.5
   1-octadec-11-enoyl-sn-glycerol 3-phosphate + H2O → Glycerol 3-phosphate + H+ + octadecenoate (n-C18:1)  (cytosol)
   Genes: U1A_RS14660 or U1A_RS17195
   MetaNetX MNXR69337

64. anteisopentadecanoyl-glycerol-3-phosphate O-acyltransferase, EC 2.3.1.15
   fa4coa,Anteiso-C15:0 CoA Anteisopentadecanoyl-CoA + Glycerol 3-phosphate + H+ → 1-anteisopentadecanoyl-sn-glycerol 3-phosphate (12-methyl-tetradecanoyl, anteiso-C15) + CoA  (cytosol)
   Genes: U1A_RS13995 and U1A_RS14920
   MetaNetX MNXR28666

65. anteisopentadecanoyl-1-acylglycerol-3-phosphate O-acyltransferase, EC 2.3.1.51
   1-anteisopentadecanoyl-sn-glycerol 3-phosphate (12-methyl-tetradecanoyl, anteiso-C15) + fa4coa,Anteiso-C15:0 CoA Anteisopentadecanoyl-CoA → CoA + H+ + 1,2-dianteisopentadecanoyl-sn-glycerol 3-phosphate (12-methyl-tetradecanoyl, anteiso-C15)  (cytosol)
   Genes: U1A_RS17015
   MetaNetX MNXR28675

66. anteisopentadecanoyl-phosphatidate cytidylyltransferase, EC 2.7.7.41
   CTP + H+ + 1,2-dianteisopentadecanoyl-sn-glycerol 3-phosphate (12-methyl-tetradecanoyl, anteiso-C15) → CDP-1,2-dianteisopentadecanoylglycerol (12-methyl-tetradecanoyl, anteiso-C15) + Diphosphate  (cytosol)
   Genes: U1A_RS14460
   MetaNetX MNXR80505

67. anteisopentadecanoyl-CDPdiacylglycerolsn-glycerol-3-phosphate 3-phosphatidyltransferase, EC 2.7.8.5
   CDP-1,2-dianteisopentadecanoylglycerol (12-methyl-tetradecanoyl, anteiso-C15) + Glycerol 3-phosphate → CMP + H+ + Phosphatidylglycerophosphate (12-methyl-tetradecanoyl, anteiso-C15)  (cytosol)
   Genes: U1A_RS14570
   MetaNetX MNXR28720

68. anteisoheptadecanoyl-glycerol-3-phosphate O-acyltransferase, EC 2.3.1.15
   fa12coa,Anteiso-C17:0 CoA Anteisoheptadecanoyl-CoA + Glycerol 3-phosphate → 1-anteisoheptadecanoyl-sn-glycerol 3-phosphate (14-methyl-hexadecanoyl, anteiso-C17) + CoA  (cytosol)
   Genes: U1A_RS14920 and U1A_RS13995
   MetaNetX MNXR28663

69. anteisoheptadecanoyl-1-acylglycerol-3-phosphate O-acyltransferase, EC 2.3.1.51
   1-anteisoheptadecanoyl-sn-glycerol 3-phosphate (14-methyl-hexadecanoyl, anteiso-C17) + fa12coa,Anteiso-C17:0 CoA Anteisoheptadecanoyl-CoA → CoA + 1,2-dianteisoheptadecanoyl-sn-glycerol 3-phosphate (14-methyl-hexadecanoyl, anteiso-C17)  (cytosol)
   Genes: U1A_RS17015
   MetaNetX MNXR28671

70. anteisoheptadecanoyl-phosphatidate cytidylyltransferase, EC 2.7.7.41
   CTP + H+ + 1,2-dianteisoheptadecanoyl-sn-glycerol 3-phosphate (14-methyl-hexadecanoyl, anteiso-C17) → CDP-1,2-dianteisoheptadecanoylglycerol (14-methyl-hexadecanoyl, anteiso-C17) + Diphosphate  (cytosol)
   Genes: U1A_RS14460
   MetaNetX MNXR80502

71. anteisoheptadecanoyl-CDPdiacylglycerolsn-glycerol-3-phosphate 3-phosphatidyltransferase, EC 2.7.8.5
   CDP-1,2-dianteisoheptadecanoylglycerol (14-methyl-hexadecanoyl, anteiso-C17) + Glycerol 3-phosphate → CMP + H+ + Phosphatidylglycerophosphate (14-methyl-hexadecanoyl, anteiso-C17)  (cytosol)
   Genes: U1A_RS14570
   MetaNetX MNXR28717

72. anteisoheptadecanoyl-Phosphatidylglycerophosphate phosphohydrolase, EC 3.1.3.27
   H2O + Phosphatidylglycerophosphate (14-methyl-hexadecanoyl, anteiso-C17) → Phosphatidylglycerol (14-methyl-hexadecanoyl, anteiso-C17) + phosphate  (cytosol)
   MetaNetX MNXR28723

73. anteisoheptadecanoyl-CDPdiacylglycerol-serine O-phosphatidyltransferase, EC 2.7.8.8
   CDP-1,2-dianteisoheptadecanoylglycerol (14-methyl-hexadecanoyl, anteiso-C17) + L-serine → CMP + H+ + Phosphatidylserine (14-methyl-hexadecanoyl, anteiso-C17)  (cytosol)
   MetaNetX MNXR28684

74. anteisoheptadecanoyl-phosphatidylserine decarboxylase, EC 4.1.1.65
   H+ + Phosphatidylserine (14-methyl-hexadecanoyl, anteiso-C17) → CO2 + Phosphatidylethanolamine (14-methyl-hexadecanoyl, anteiso-C17)  (cytosol)
   MetaNetX MNXR28690

75. anteisoheptadecanoyl-phosphatidic acid phosphatase, EC 3.1.3.4
   H2O + 1,2-dianteisoheptadecanoyl-sn-glycerol 3-phosphate (14-methyl-hexadecanoyl, anteiso-C17) → 1,2-Dianteisoheptadecanoyl-sn-glycerol + phosphate  (cytosol)
   MetaNetX MNXR28696

76. anteisoheptadecanoyl-UDP-glucosyltransferase (monoglucosyl)
   1,2-Dianteisoheptadecanoyl-sn-glycerol + UDPglucose ⇌ H+ + Monoglucosyl-1,2 dianteisoheptadecanoylglycerol + UDP  (cytosol)
   Genes: U1A_RS12955
   MetaNetX MNXR80529

77. anteisoheptadecanoyl-UDP-glucosyltransferase (diglucosyl)
   Monoglucosyl-1,2 dianteisoheptadecanoylglycerol + UDPglucose ⇌ Diglucosyl-1,2 dianteisoheptadecanoylglycerol + H+ + UDP  (cytosol)
   Genes: U1A_RS12955
   MetaNetX MNXR80520

78. anteisoheptadecanoyl-Diacylglycerol kinase, EC 2.7.1.107
   1,2-Dianteisoheptadecanoyl-sn-glycerol + ATP → ADP + H+ + 1,2-dianteisoheptadecanoyl-sn-glycerol 3-phosphate (14-methyl-hexadecanoyl, anteiso-C17)  (cytosol)
   Genes: U1A_RS16255
   MetaNetX MNXR28711

79. isotetradecanoyl-glycerol-3-phosphate O-acyltransferase, EC 2.3.1.15
   Glycerol 3-phosphate + H+ + fa1coa,Iso-C14:0 CoA Isotetradecanoyl-CoA → 1-isotetradecanoyl-sn-glycerol 3-phosphate (12-methyl-tridecanoyl, iso-C14) + CoA  (cytosol)
   Genes: U1A_RS13995 and U1A_RS14920
   MetaNetX MNXR28664

80. isotetradecanoyl-1-acylglycerol-3-phosphate O-acyltransferase, EC 2.3.1.51
   1-isotetradecanoyl-sn-glycerol 3-phosphate (12-methyl-tridecanoyl, iso-C14) + fa1coa,Iso-C14:0 CoA Isotetradecanoyl-CoA → CoA + H+ + 1,2-diisotetradecanoyl-sn-glycerol 3-phosphate (12-methyl-tridecanoyl, iso-C14)  (cytosol)
   Genes: U1A_RS17015
   MetaNetX MNXR28673

81. isotetradecanoyl-phosphatidate cytidylyltransferase, EC 2.7.7.41
   CTP + H+ + 1,2-diisotetradecanoyl-sn-glycerol 3-phosphate (12-methyl-tridecanoyl, iso-C14) → CDP-1,2-diisotetradecanoylglycerol (12-methyl-tridecanoyl, iso-C14) + Diphosphate  (cytosol)
   Genes: U1A_RS14460
   MetaNetX MNXR80503